modelPP_HSA (edkerk/pcSecYeastSpecies): Reactions with no subsystem (part 40 of 129)
Organism: Komagataella phaffii GS115
18092 reactions and 849 genes.

reaction | equation | compartment | EC | gene rule | PMID
PAS_chr3_0891_ERADL_sec_Ubc6p_Ubc7p_Yos9p_Hrd1p_Hrd3p_Der1p_Usa1p_complex: PAS_chr3_0891_Survaliancecplx formation of misfoled protein_Yos9p_Hrd3p_Hrd1p_Usa1p_Der1p | PAS_chr3_0891_misf_G4 => PAS_chr3_0891_misf_G5 | endoplasmic reticulum | - | - | -
PAS_chr3_0891_cycle_accumulation | PAS_chr3_0891_misf => PAS_chr3_0891_misf2 | endoplasmic reticulum | - | - | -
PAS_chr3_0891_cycle_accumulation_sec_acc_Kar2p_complex: PAS chr3 0891 cycle accumulation sec acc kar2p complex | 180 ATP + 180 H2O + PAS_chr3_0891_misf2 => 180 ADP + 180 Phosphate + 180 H+ + PAS_chr3_0891_misfolding_acc | endoplasmic reticulum | - | - | -
PAS_chr3_0891_ERAD7C_sec_Dsk2p_Rad23p_Uba1p_complex: PAS chr3 0891 ERAD sec Dsk2p Rad23p Uba1p complex | PAS_chr3_0891_misf_G6 => PAS_chr3_0891_misfolding | cytoplasm | - | - | -
PAS_chr3_0891_degradation_misfolding_c | PAS_chr3_0891_misfolding => PAS_chr3_0891_subunit | cytoplasm | - | - | -
r_PAS_chr3_0891_subunit_degradation | 894 H2O + 894 ATP + PAS_chr3_0891_subunit => 894 H+ + 894 Phosphate + 17 L-Glutamine + 32 L-Glutamate + 894 ADP + 11 L-Methionine + 57 L-Serine + 22 L-Alanine + 55 L-Aspartate + 32 Glycine + 46 L-Asparagine + 28 L-Arginine + 11 L-Tryptophan + 42 L-Phenylalanine + 28 L-Lysine + 29 L-Tyrosine + 45 L-Threonine + 8 L-Cysteine + 92 L-Leucine + 17 L-Histidine + 37 L-Valine + 38 L-Proline + 42 L-Isoleucine | cytoplasm | - | - | -
PAS_chr3_0891_COPII_normal_ERGL1A_sec_Sec12p_Sar1p_Sec23p_Sec24p_Erv29p_Bet1p_Bos1p_complex: PAS_chr3_0891_s_COPII_normal_ERGL1A_sec_Sec12p_Sar1p_Sec23p_Sec24p_Erv29p_Bet1p_Bos1p_complex Pre budding complex forming for soluble proteins | H2O + GTP + PAS_chr3_0891 => Phosphate + H+ + GDP + PAS_chr3_0891_COP_coated | endoplasmic reticulum | - | - | -
PAS_chr3_0891_COPII_normal_ERGL1A_sec_Sec12p_Sar1p_Shl23p_Lst1p_Erv29p_Bet1p_Bos1p_complex: PAS_chr3_0891_s_COPII_normal_ERGL1A_sec_Sec12p_Sar1p_Shl23p_Lst1p_Erv29p_Bet1p_Bos1p_complex Pre budding complex forming for soluble proteins | H2O + GTP + PAS_chr3_0891 => Phosphate + H+ + GDP + PAS_chr3_0891_COP_coated | endoplasmic reticulum | - | - | -
PAS_chr3_0891_Mature: PAS_chr3_0891 Mature | PAS_chr3_0891 => PAS_chr3_0891_mature | Golgi | - | - | -
PAS_chr3_0891_GLER3_Final_demand: PAS_chr3_0891_mature_GLER3_final demand | PAS_chr3_0891_mature => PAS_chr3_0891_folding | endoplasmic reticulum | - | - | -
sec_Mnl1p_Pdi1p_complex_formation | PAS_chr3_0891_folding + PAS_chr4_0844_folding => sec_Mnl1p_Pdi1p_complex | endoplasmic reticulum | - | - | -
PAS_chr3_0906_folding_m: PAS_chr3_0906 folding into m | PAS_chr3_0906_peptide => PAS_chr3_0906_folding | mitochondrion | - | - | -
PAS_chr3_0906_misfold_m: PAS_chr3_0906 Misfolding | PAS_chr3_0906_folding => PAS_chr3_0906_misfolding | mitochondrion | - | - | -
PAS_chr3_0906_degradation_misfolding_m: PAS_chr3_0906 Misfolding | PAS_chr3_0906_misfolding => PAS_chr3_0906_subunit | mitochondrion | - | - | -
PAS_chr3_0907_degradation_misfolding_c | PAS_chr3_0907_misfolding => PAS_chr3_0907_subunit | cytoplasm | - | - | -
r_PAS_chr3_0907_subunit_degradation | 84 H2O + 84 ATP + PAS_chr3_0907_subunit => 84 H+ + 84 Phosphate + 6 L-Glutamine + 3 L-Glutamate + 84 ADP + L-Methionine + 3 L-Serine + 6 L-Alanine + 3 L-Aspartate + 7 Glycine + 3 L-Asparagine + 3 L-Arginine + 2 L-Tryptophan + 7 L-Phenylalanine + 4 L-Lysine + 3 L-Threonine + 5 L-Leucine + 3 L-Histidine + 2 L-Valine + 2 L-Proline + 3 L-Isoleucine | cytoplasm | - | - | -
PAS_chr3_0907_GLOG_Golgi_O_linked_manosylation_I_sec_KTR_complex: PAS chr3 0907 OG M1 GLOG Golgi O linked manosylation I sec KTR complex | 2 GDP-D-mannose + PAS_chr3_0907_OG_M1 => 2 GDP + PAS_chr3_0907_OG_M1_GOG_G1 | Golgi | - | - | -
PAS_chr3_0907_Mature: PAS_chr3_0907_OG_M1_GOG_G1 Mature | PAS_chr3_0907_OG_M1_GOG_G1 => PAS_chr3_0907_OG_M1_GOG_G1_mature | Golgi | - | - | -
PAS_chr3_0911_degradation_misfolding_c | PAS_chr3_0911_misfolding => PAS_chr3_0911_subunit | cytoplasm | - | - | -
r_PAS_chr3_0911_subunit_degradation | 68 H2O + 68 ATP + PAS_chr3_0911_subunit => 68 H+ + 68 Phosphate + 2 L-Glutamine + 4 L-Glutamate + 68 ADP + L-Methionine + 3 L-Serine + 4 L-Alanine + 4 Glycine + 5 L-Asparagine + L-Arginine + 2 L-Tryptophan + L-Phenylalanine + 7 L-Lysine + 3 L-Tyrosine + 3 L-Threonine + 2 L-Cysteine + 6 L-Leucine + 4 L-Valine + 2 L-Proline | cytoplasm | - | - | -
PAS_chr3_0911_GLOG_Golgi_O_linked_manosylation_I_sec_KTR_complex: PAS chr3 0911 OG M1 GLOG Golgi O linked manosylation I sec KTR complex | 2 GDP-D-mannose + PAS_chr3_0911_OG_M1 => 2 GDP + PAS_chr3_0911_OG_M1_GOG_G1 | Golgi | - | - | -
PAS_chr3_0911_Mature: PAS_chr3_0911_OG_M1_GOG_G1 Mature | PAS_chr3_0911_OG_M1_GOG_G1 => PAS_chr3_0911_OG_M1_GOG_G1_mature | Golgi | - | - | -
PAS_chr3_0916_degradation_misfolding_c | PAS_chr3_0916_misfolding => PAS_chr3_0916_subunit | cytoplasm | - | - | -
r_PAS_chr3_0916_subunit_degradation | 400 H2O + 400 ATP + PAS_chr3_0916_subunit => 400 H+ + 400 Phosphate + 7 L-Glutamine + 7 L-Glutamate + 400 ADP + 10 L-Methionine + 31 L-Serine + 27 L-Alanine + 9 L-Aspartate + 15 Glycine + 18 L-Asparagine + 5 L-Arginine + 5 L-Tryptophan + 25 L-Phenylalanine + 20 L-Lysine + 15 L-Tyrosine + 20 L-Threonine + 4 L-Cysteine + 32 L-Leucine + 23 L-Valine + 7 L-Proline + 29 L-Isoleucine | cytoplasm | - | - | -
PAS_chr3_0916_GLNG_Golgi_N_linked_glycosylation_I_sec_Och1p_complex: PAS chr3 0916 M8 GLNG Golgi N linked glycosylation I sec Och1p complex | GDP-D-mannose + PAS_chr3_0916_M8 => GDP + PAS_chr3_0916_M8_GNG_G1 | Golgi | - | - | -
PAS_chr3_0916_GLNG_Golgi_N_linked_glycosylation_II_sec_MPOLI_complex: PAS chr3 0916 M8 GLNG Golgi N linked glycosylation II sec MPOLI complex | 1.8 GDP-D-mannose + PAS_chr3_0916_M8_GNG_G1 => 1.8 GDP + PAS_chr3_0916_M8_GNG_G2 | Golgi | - | - | -
PAS_chr3_0916_GLNG_Golgi_N_linked_glycosylation_III_sec_MPoLII_complex: PAS chr3 0916 M8 GLNG Golgi N linked glycosylation III sec MPoLII complex | 6 GDP-D-mannose + PAS_chr3_0916_M8_GNG_G2 => 6 GDP + PAS_chr3_0916_M8_GNG_G3 | Golgi | - | - | -
PAS_chr3_0916_GLNG_Golgi_N_linked_glycosylation_II_sec_Mnn2pA_complex: PAS chr3 0916 M8 GLNG Golgi N linked glycosylation II sec Mnn2pA complex | 0.2 GDP-D-mannose + PAS_chr3_0916_M8_GNG_G3 => 0.2 GDP + PAS_chr3_0916_M8_GNG_G4 | Golgi | - | - | -
PAS_chr3_0916_Mature: PAS_chr3_0916_M8_GNG_G4 Mature | PAS_chr3_0916_M8_GNG_G4 => PAS_chr3_0916_M8_GNG_G4_mature | Golgi | - | - | -
PAS_chr3_0916_GLNG_Golgi_N_linked_glycosylation_II_sec_Mnn2pB_complex: PAS chr3 0916 M8 GLNG Golgi N linked glycosylation II sec Mnn2pB complex | 0.2 GDP-D-mannose + PAS_chr3_0916_M8_GNG_G3 => 0.2 GDP + PAS_chr3_0916_M8_GNG_G4 | Golgi | - | - | -
PAS_chr3_0916_GLNG_Golgi_N_linked_glycosylation_II_sec_Mnn2pC_complex: PAS chr3 0916 M8 GLNG Golgi N linked glycosylation II sec Mnn2pC complex | 0.2 GDP-D-mannose + PAS_chr3_0916_M8_GNG_G3 => 0.2 GDP + PAS_chr3_0916_M8_GNG_G4 | Golgi | - | - | -
PAS_chr3_0922_degradation_misfolding_c | PAS_chr3_0922_misfolding => PAS_chr3_0922_subunit | cytoplasm | - | - | -
r_PAS_chr3_0922_subunit_degradation | 770 H2O + 770 ATP + PAS_chr3_0922_subunit => 770 H+ + 770 Phosphate + 22 L-Glutamine + 43 L-Glutamate + 770 ADP + 9 L-Methionine + 45 L-Serine + 26 L-Alanine + 44 L-Aspartate + 33 Glycine + 30 L-Asparagine + 25 L-Arginine + 12 L-Tryptophan + 36 L-Phenylalanine + 36 L-Lysine + 30 L-Tyrosine + 23 L-Threonine + 8 L-Cysteine + 61 L-Leucine + 13 L-Histidine + 41 L-Valine + 27 L-Proline + 30 L-Isoleucine | cytoplasm | - | - | -
PAS_chr3_0922_GLNG_Golgi_N_linked_glycosylation_I_sec_Och1p_complex: PAS chr3 0922 M8 GLNG Golgi N linked glycosylation I sec Och1p complex | GDP-D-mannose + PAS_chr3_0922_M8 => GDP + PAS_chr3_0922_M8_GNG_G1 | Golgi | - | - | -
PAS_chr3_0922_GLNG_Golgi_N_linked_glycosylation_II_sec_MPOLI_complex: PAS chr3 0922 M8 GLNG Golgi N linked glycosylation II sec MPOLI complex | 1.8 GDP-D-mannose + PAS_chr3_0922_M8_GNG_G1 => 1.8 GDP + PAS_chr3_0922_M8_GNG_G2 | Golgi | - | - | -
PAS_chr3_0922_GLNG_Golgi_N_linked_glycosylation_III_sec_MPoLII_complex: PAS chr3 0922 M8 GLNG Golgi N linked glycosylation III sec MPoLII complex | 6 GDP-D-mannose + PAS_chr3_0922_M8_GNG_G2 => 6 GDP + PAS_chr3_0922_M8_GNG_G3 | Golgi | - | - | -
PAS_chr3_0922_GLNG_Golgi_N_linked_glycosylation_II_sec_Mnn2pA_complex: PAS chr3 0922 M8 GLNG Golgi N linked glycosylation II sec Mnn2pA complex | 0.2 GDP-D-mannose + PAS_chr3_0922_M8_GNG_G3 => 0.2 GDP + PAS_chr3_0922_M8_GNG_G4 | Golgi | - | - | -
PAS_chr3_0922_Mature: PAS_chr3_0922_M8_GNG_G4 Mature | PAS_chr3_0922_M8_GNG_G4 => PAS_chr3_0922_M8_GNG_G4_mature | Golgi | - | - | -
PAS_chr3_0922_GLNG_Golgi_N_linked_glycosylation_II_sec_Mnn2pB_complex: PAS chr3 0922 M8 GLNG Golgi N linked glycosylation II sec Mnn2pB complex | 0.2 GDP-D-mannose + PAS_chr3_0922_M8_GNG_G3 => 0.2 GDP + PAS_chr3_0922_M8_GNG_G4 | Golgi | - | - | -
PAS_chr3_0922_GLNG_Golgi_N_linked_glycosylation_II_sec_Mnn2pC_complex: PAS chr3 0922 M8 GLNG Golgi N linked glycosylation II sec Mnn2pC complex | 0.2 GDP-D-mannose + PAS_chr3_0922_M8_GNG_G3 => 0.2 GDP + PAS_chr3_0922_M8_GNG_G4 | Golgi | - | - | -
PAS_chr3_0929_degradation_misfolding_c | PAS_chr3_0929_misfolding => PAS_chr3_0929_subunit | cytoplasm | - | - | -
r_PAS_chr3_0929_subunit_degradation | 1861 H2O + 1861 ATP + PAS_chr3_0929_subunit => 1861 H+ + 1861 Phosphate + 58 L-Glutamine + 98 L-Glutamate + 1861 ADP + 18 L-Methionine + 115 L-Serine + 69 L-Alanine + 109 L-Aspartate + 61 Glycine + 79 L-Asparagine + 57 L-Arginine + 20 L-Tryptophan + 74 L-Phenylalanine + 91 L-Lysine + 59 L-Tyrosine + 72 L-Threonine + 9 L-Cysteine + 152 L-Leucine + 26 L-Histidine + 89 L-Valine + 59 L-Proline + 118 L-Isoleucine | cytoplasm | - | - | -
PAS_chr3_0929_GLNG_Golgi_N_linked_glycosylation_I_sec_Och1p_complex: PAS chr3 0929 M8 GLNG Golgi N linked glycosylation I sec Och1p complex | 2 GDP-D-mannose + PAS_chr3_0929_M8 => 2 GDP + PAS_chr3_0929_M8_GNG_G1 | Golgi | - | - | -
PAS_chr3_0929_GLNG_Golgi_N_linked_glycosylation_II_sec_MPOLI_complex: PAS chr3 0929 M8 GLNG Golgi N linked glycosylation II sec MPOLI complex | 3.6 GDP-D-mannose + PAS_chr3_0929_M8_GNG_G1 => 3.6 GDP + PAS_chr3_0929_M8_GNG_G2 | Golgi | - | - | -
PAS_chr3_0929_GLNG_Golgi_N_linked_glycosylation_III_sec_MPoLII_complex: PAS chr3 0929 M8 GLNG Golgi N linked glycosylation III sec MPoLII complex | 12 GDP-D-mannose + PAS_chr3_0929_M8_GNG_G2 => 12 GDP + PAS_chr3_0929_M8_GNG_G3 | Golgi | - | - | -
PAS_chr3_0929_GLNG_Golgi_N_linked_glycosylation_II_sec_Mnn2pA_complex: PAS chr3 0929 M8 GLNG Golgi N linked glycosylation II sec Mnn2pA complex | 0.4 GDP-D-mannose + PAS_chr3_0929_M8_GNG_G3 => 0.4 GDP + PAS_chr3_0929_M8_GNG_G4 | Golgi | - | - | -
PAS_chr3_0929_Mature: PAS_chr3_0929_M8_GNG_G4 Mature | PAS_chr3_0929_M8_GNG_G4 => PAS_chr3_0929_M8_GNG_G4_mature | Golgi | - | - | -
PAS_chr3_0929_GLNG_Golgi_N_linked_glycosylation_II_sec_Mnn2pB_complex: PAS chr3 0929 M8 GLNG Golgi N linked glycosylation II sec Mnn2pB complex | 0.4 GDP-D-mannose + PAS_chr3_0929_M8_GNG_G3 => 0.4 GDP + PAS_chr3_0929_M8_GNG_G4 | Golgi | - | - | -
PAS_chr3_0929_GLNG_Golgi_N_linked_glycosylation_II_sec_Mnn2pC_complex: PAS chr3 0929 M8 GLNG Golgi N linked glycosylation II sec Mnn2pC complex | 0.4 GDP-D-mannose + PAS_chr3_0929_M8_GNG_G3 => 0.4 GDP + PAS_chr3_0929_M8_GNG_G4 | Golgi | - | - | -
PAS_chr3_0929_GLER3_Final_demand: PAS_chr3_0929_M8_GNG_G4_mature_GLER3_final demand | PAS_chr3_0929_mature => PAS_chr3_0929_folding | endoplasmic reticulum | - | - | -
PAS_chr3_0937_folding_m: PAS_chr3_0937 folding into m | PAS_chr3_0937_peptide => PAS_chr3_0937_folding | mitochondrion | - | - | -
PAS_chr3_0937_misfold_m: PAS_chr3_0937 Misfolding | PAS_chr3_0937_folding => PAS_chr3_0937_misfolding | mitochondrion | - | - | -
PAS_chr3_0937_degradation_misfolding_m: PAS_chr3_0937 Misfolding | PAS_chr3_0937_misfolding => PAS_chr3_0937_subunit | mitochondrion | - | - | -
PAS_chr3_0939_misfold_ERAD_sec_Kar2p_complex: PAS chr3 0939 ERAD misfold sec Kar2p complex | 9 ATP + 9 H2O + PAS_chr3_0939 => 9 ADP + 9 Phosphate + 9 H+ + PAS_chr3_0939_misf | endoplasmic reticulum | - | - | -
PAS_chr3_0939_ERAD2B | PAS_chr3_0939_misf => PAS_chr3_0939_misf_G1 | endoplasmic reticulum | - | - | -
PAS_chr3_0939_ERAD3B: PAS_chr3_0939_ER no real function3 | PAS_chr3_0939_misf_G1 => PAS_chr3_0939_misf_G2 | endoplasmic reticulum | - | - | -
PAS_chr3_0939_ERAD4B: PAS_chr3_0939_ER no real function4 | PAS_chr3_0939_misf_G2 => PAS_chr3_0939_misf_G3 | endoplasmic reticulum | - | - | -
PAS_chr3_0939_ERAD5B: PAS chr3 0939 GPImisfoldII | PAS_chr3_0939_misf_G3 => PAS_chr3_0939_misf_G4 | endoplasmic reticulum | - | - | -
PAS_chr3_0939_ERADM_sec_Ubc6p_Ubc7p_Hrd1p_Hrd3p_Der1p_complex: PAS chr3 0939 sec Ubc6p Ubc7p Hrd1p Hrd3p Der1p complex | PAS_chr3_0939_misf_G4 => PAS_chr3_0939_misf_G5 | endoplasmic reticulum | - | - | -
PAS_chr3_0939_ERADM2_sec_Ubc6p_Ubc7p_Doa10p_complex | PAS_chr3_0939_misf_G4 => PAS_chr3_0939_misf_G5 | endoplasmic reticulum | - | - | -
PAS_chr3_0939_cycle_accumulation | PAS_chr3_0939_misf => PAS_chr3_0939_misf2 | endoplasmic reticulum | - | - | -
PAS_chr3_0939_cycle_accumulation_sec_acc_Kar2p_complex: PAS chr3 0939 cycle accumulation sec acc kar2p complex | 90 ATP + 90 H2O + PAS_chr3_0939_misf2 => 90 ADP + 90 Phosphate + 90 H+ + PAS_chr3_0939_misfolding_acc | endoplasmic reticulum | - | - | -
PAS_chr3_0939_ERAD7C_sec_Dsk2p_Rad23p_Uba1p_complex: PAS chr3 0939 ERAD sec Dsk2p Rad23p Uba1p complex | PAS_chr3_0939_misf_G6 => PAS_chr3_0939_misfolding | cytoplasm | - | - | -
PAS_chr3_0939_degradation_misfolding_c | PAS_chr3_0939_misfolding => PAS_chr3_0939_subunit | cytoplasm | - | - | -
r_PAS_chr3_0939_subunit_degradation | 468 H2O + 468 ATP + PAS_chr3_0939_subunit => 468 H+ + 468 Phosphate + 12 L-Glutamine + 14 L-Glutamate + 468 ADP + 7 L-Methionine + 24 L-Serine + 24 L-Alanine + 15 L-Aspartate + 11 Glycine + 15 L-Asparagine + 11 L-Arginine + 7 L-Tryptophan + 27 L-Phenylalanine + 20 L-Lysine + 17 L-Tyrosine + 22 L-Threonine + 4 L-Cysteine + 45 L-Leucine + 19 L-Histidine + 25 L-Valine + 23 L-Proline + 19 L-Isoleucine | cytoplasm | - | - | -
PAS_chr3_0939_COPII_TransM_ERGL1B_sec_Sec12p_Sar1p_Sec23p_Sec24p_Bet1p_Bos1p_complex: PAS_chr3_0939_COPII_TransM_ERGL1B_sec_Sec12p_Sar1p_Sec23p_Sec24p_Bet1p_Bos1p_complex Pre budding complex forming for soluble proteins | H2O + GTP + PAS_chr3_0939 => Phosphate + H+ + GDP + PAS_chr3_0939_COP_coated | endoplasmic reticulum | - | - | -
PAS_chr3_0939_COPII_TransM_ERGL1B_sec_Sec12p_Sar1p_Shl23p_Lst1p_Bet1p_Bos1p_complex: PAS_chr3_0939_COPII_TransM_ERGL1B_sec_Sec12p_Sar1p_Shl23p_Lst1p_Bet1p_Bos1p_complex Pre budding complex forming for soluble proteins | H2O + GTP + PAS_chr3_0939 => Phosphate + H+ + GDP + PAS_chr3_0939_COP_coated | endoplasmic reticulum | - | - | -
PAS_chr3_0939_Mature: PAS_chr3_0939 Mature | PAS_chr3_0939 => PAS_chr3_0939_mature | Golgi | - | - | -
PAS_chr3_0942_folding_n: PAS_chr3_0942 folding into n | PAS_chr3_0942_peptide => PAS_chr3_0942_folding | nucleus | - | - | -
PAS_chr3_0942_misfold_n: PAS_chr3_0942 Misfolding | PAS_chr3_0942_folding => PAS_chr3_0942_misfolding | nucleus | - | - | -
PAS_chr3_0942_degradation_misfolding_n: PAS_chr3_0942 Misfolding | PAS_chr3_0942_misfolding => PAS_chr3_0942_subunit | nucleus | - | - | -
PAS_chr3_0944_degradation_misfolding_c | PAS_chr3_0944_misfolding => PAS_chr3_0944_subunit | cytoplasm | - | - | -
r_PAS_chr3_0944_subunit_degradation | 252 H2O + 252 ATP + PAS_chr3_0944_subunit => 252 H+ + 252 Phosphate + 7 L-Glutamine + 8 L-Glutamate + 252 ADP + 4 L-Methionine + 17 L-Serine + 6 L-Alanine + 7 L-Aspartate + 15 Glycine + 7 L-Asparagine + 10 L-Arginine + 3 L-Tryptophan + 6 L-Phenylalanine + 12 L-Lysine + 7 L-Tyrosine + 7 L-Threonine + 4 L-Cysteine + 30 L-Leucine + 3 L-Histidine + 23 L-Valine + 8 L-Proline + 11 L-Isoleucine | cytoplasm | - | - | -
PAS_chr3_0944_GLOG_Golgi_O_linked_manosylation_I_sec_KTR_complex: PAS chr3 0944 OG M1 GLOG Golgi O linked manosylation I sec KTR complex | 2 GDP-D-mannose + PAS_chr3_0944_OG_M1 => 2 GDP + PAS_chr3_0944_OG_M1_GOG_G1 | Golgi | - | - | -
PAS_chr3_0944_Mature: PAS_chr3_0944_OG_M1_GOG_G1 Mature | PAS_chr3_0944_OG_M1_GOG_G1 => PAS_chr3_0944_OG_M1_GOG_G1_mature | Golgi | - | - | -
PAS_chr3_0957_misfold_ERAD_sec_Kar2p_complex: PAS chr3 0957 ERAD misfold sec Kar2p complex | 13 ATP + 13 H2O + PAS_chr3_0957 => 13 ADP + 13 Phosphate + 13 H+ + PAS_chr3_0957_misf | endoplasmic reticulum | - | - | -
PAS_chr3_0957_ERAD2B | PAS_chr3_0957_misf => PAS_chr3_0957_misf_G1 | endoplasmic reticulum | - | - | -
PAS_chr3_0957_ERAD3B: PAS_chr3_0957_ER no real function3 | PAS_chr3_0957_misf_G1 => PAS_chr3_0957_misf_G2 | endoplasmic reticulum | - | - | -
PAS_chr3_0957_ERAD4B: PAS_chr3_0957_ER no real function4 | PAS_chr3_0957_misf_G2 => PAS_chr3_0957_misf_G3 | endoplasmic reticulum | - | - | -
PAS_chr3_0957_ERAD5B: PAS chr3 0957 GPImisfoldII | PAS_chr3_0957_misf_G3 => PAS_chr3_0957_misf_G4 | endoplasmic reticulum | - | - | -
PAS_chr3_0957_ERADL_sec_Ubc6p_Ubc7p_Yos9p_Hrd1p_Hrd3p_Der1p_Usa1p_complex: PAS_chr3_0957_Survaliancecplx formation of misfoled protein_Yos9p_Hrd3p_Hrd1p_Usa1p_Der1p | PAS_chr3_0957_misf_G4 => PAS_chr3_0957_misf_G5 | endoplasmic reticulum | - | - | -
PAS_chr3_0957_cycle_accumulation | PAS_chr3_0957_misf => PAS_chr3_0957_misf2 | endoplasmic reticulum | - | - | -
PAS_chr3_0957_cycle_accumulation_sec_acc_Kar2p_complex: PAS chr3 0957 cycle accumulation sec acc kar2p complex | 130 ATP + 130 H2O + PAS_chr3_0957_misf2 => 130 ADP + 130 Phosphate + 130 H+ + PAS_chr3_0957_misfolding_acc | endoplasmic reticulum | - | - | -
PAS_chr3_0957_ERAD7C_sec_Dsk2p_Rad23p_Uba1p_complex: PAS chr3 0957 ERAD sec Dsk2p Rad23p Uba1p complex | PAS_chr3_0957_misf_G6 => PAS_chr3_0957_misfolding | cytoplasm | - | - | -
PAS_chr3_0957_degradation_misfolding_c | PAS_chr3_0957_misfolding => PAS_chr3_0957_subunit | cytoplasm | - | - | -
r_PAS_chr3_0957_subunit_degradation | 642 H2O + 642 ATP + PAS_chr3_0957_subunit => 642 H+ + 642 Phosphate + 14 L-Glutamine + 25 L-Glutamate + 642 ADP + 14 L-Methionine + 35 L-Serine + 21 L-Alanine + 31 L-Aspartate + 31 Glycine + 20 L-Asparagine + 22 L-Arginine + 10 L-Tryptophan + 29 L-Phenylalanine + 36 L-Lysine + 20 L-Tyrosine + 32 L-Threonine + 5 L-Cysteine + 52 L-Leucine + 15 L-Histidine + 35 L-Valine + 29 L-Proline + 19 L-Isoleucine | cytoplasm | - | - | -
PAS_chr3_0957_COPII_normal_ERGL1A_sec_Sec12p_Sar1p_Sec23p_Sec24p_Erv29p_Bet1p_Bos1p_complex: PAS_chr3_0957_s_COPII_normal_ERGL1A_sec_Sec12p_Sar1p_Sec23p_Sec24p_Erv29p_Bet1p_Bos1p_complex Pre budding complex forming for soluble proteins | H2O + GTP + PAS_chr3_0957 => Phosphate + H+ + GDP + PAS_chr3_0957_COP_coated | endoplasmic reticulum | - | - | -
PAS_chr3_0957_COPII_normal_ERGL1A_sec_Sec12p_Sar1p_Shl23p_Lst1p_Erv29p_Bet1p_Bos1p_complex: PAS_chr3_0957_s_COPII_normal_ERGL1A_sec_Sec12p_Sar1p_Shl23p_Lst1p_Erv29p_Bet1p_Bos1p_complex Pre budding complex forming for soluble proteins | H2O + GTP + PAS_chr3_0957 => Phosphate + H+ + GDP + PAS_chr3_0957_COP_coated | endoplasmic reticulum | - | - | -
PAS_chr3_0957_Mature: PAS_chr3_0957 Mature | PAS_chr3_0957 => PAS_chr3_0957_mature | Golgi | - | - | -
PAS_chr3_0957_GLER3_Final_demand: PAS_chr3_0957_mature_GLER3_final demand | PAS_chr3_0957_mature => PAS_chr3_0957_folding | endoplasmic reticulum | - | - | -
PAS_chr3_0975_folding_p: PAS_chr3_0975 folding into p | PAS_chr3_0975_peptide => PAS_chr3_0975_folding | peroxisome | - | - | -
PAS_chr3_0975_misfold_p: PAS_chr3_0975 Misfolding | PAS_chr3_0975_folding => PAS_chr3_0975_misfolding | peroxisome | - | - | -
PAS_chr3_0975_degradation_misfolding_p: PAS_chr3_0975 Misfolding | PAS_chr3_0975_misfolding => PAS_chr3_0975_subunit | peroxisome | - | - | -
PAS_chr3_0999_degradation_misfolding_c | PAS_chr3_0999_misfolding => PAS_chr3_0999_subunit | cytoplasm | - | - | -
r_PAS_chr3_0999_subunit_degradation | 724 H2O + 724 ATP + PAS_chr3_0999_subunit => 724 H+ + 724 Phosphate + 9 L-Glutamine + 15 L-Glutamate + 724 ADP + 9 L-Methionine + 51 L-Serine + 32 L-Alanine + 17 L-Aspartate + 25 Glycine + 18 L-Asparagine + 19 L-Arginine + 15 L-Tryptophan + 50 L-Phenylalanine + 26 L-Lysine + 28 L-Tyrosine + 26 L-Threonine + 7 L-Cysteine + 86 L-Leucine + 12 L-Histidine + 44 L-Valine + 26 L-Proline + 43 L-Isoleucine | cytoplasm | - | - | -
PAS_chr3_0999_GLNG_Golgi_N_linked_glycosylation_I_sec_Och1p_complex: PAS chr3 0999 OG M1 M8 GLNG Golgi N linked glycosylation I sec Och1p complex | GDP-D-mannose + PAS_chr3_0999_OG_M1_M8 => GDP + PAS_chr3_0999_OG_M1_M8_GNG_G1 | Golgi | - | - | -
PAS_chr3_0999_GLNG_Golgi_N_linked_glycosylation_II_sec_MPOLI_complex: PAS chr3 0999 OG M1 M8 GLNG Golgi N linked glycosylation II sec MPOLI complex | 1.8 GDP-D-mannose + PAS_chr3_0999_OG_M1_M8_GNG_G1 => 1.8 GDP + PAS_chr3_0999_OG_M1_M8_GNG_G2 | Golgi | - | - | -
PAS_chr3_0999_GLNG_Golgi_N_linked_glycosylation_III_sec_MPoLII_complex: PAS chr3 0999 OG M1 M8 GLNG Golgi N linked glycosylation III sec MPoLII complex | 6 GDP-D-mannose + PAS_chr3_0999_OG_M1_M8_GNG_G2 => 6 GDP + PAS_chr3_0999_OG_M1_M8_GNG_G3 | Golgi | - | - | -
PAS_chr3_0999_GLNG_Golgi_N_linked_glycosylation_II_sec_Mnn2pA_complex: PAS chr3 0999 OG M1 M8 GLNG Golgi N linked glycosylation II sec Mnn2pA complex | 0.2 GDP-D-mannose + PAS_chr3_0999_OG_M1_M8_GNG_G3 => 0.2 GDP + PAS_chr3_0999_OG_M1_M8_GNG_G4 | Golgi | - | - | -
PAS_chr3_0999_GLOG_Golgi_O_linked_manosylation_I_sec_KTR_complex: PAS chr3 0999 OG M1 M8 GNG G4 GLOG Golgi O linked manosylation I sec KTR complex | 2 GDP-D-mannose + PAS_chr3_0999_OG_M1_M8_GNG_G4 => 2 GDP + PAS_chr3_0999_OG_M1_M8_GNG_G4_GOG_G1 | Golgi | - | - | -
PAS_chr3_0999_Mature: PAS_chr3_0999_OG_M1_M8_GNG_G4_GOG_G1 Mature | PAS_chr3_0999_OG_M1_M8_GNG_G4_GOG_G1 => PAS_chr3_0999_OG_M1_M8_GNG_G4_GOG_G1_mature | Golgi | - | - | -
PAS_chr3_0999_GLNG_Golgi_N_linked_glycosylation_II_sec_Mnn2pB_complex: PAS chr3 0999 OG M1 M8 GLNG Golgi N linked glycosylation II sec Mnn2pB complex | 0.2 GDP-D-mannose + PAS_chr3_0999_OG_M1_M8_GNG_G3 => 0.2 GDP + PAS_chr3_0999_OG_M1_M8_GNG_G4 | Golgi | - | - | -
PAS_chr3_0999_GLNG_Golgi_N_linked_glycosylation_II_sec_Mnn2pC_complex: PAS chr3 0999 OG M1 M8 GLNG Golgi N linked glycosylation II sec Mnn2pC complex | 0.2 GDP-D-mannose + PAS_chr3_0999_OG_M1_M8_GNG_G3 => 0.2 GDP + PAS_chr3_0999_OG_M1_M8_GNG_G4 | Golgi | - | - | -
PAS_chr3_1011_DSB_sec_BIP_NEFS_complex: PAS_chr3_1011_DSB_PDI_BIP_NEFS_complex Formation of folding complex with Kar2ATP and disulfide bond formation | 11.55 ATP + 11.55 H2O + PAS_chr3_1011 => 11.55 ADP + 11.55 Phosphate + 11.55 H+ + PAS_chr3_1011_Kar2ATPcplx | endoplasmic reticulum | - | - | -
PAS_chr3_1011_ERAD7C_sec_Dsk2p_Rad23p_Uba1p_complex: PAS chr3 1011 DSB ERAD sec Dsk2p Rad23p Uba1p complex | PAS_chr3_1011_DSB_misf_G6 => PAS_chr3_1011_misfolding | cytoplasm | - | - | -
PAS_chr3_1011_degradation_misfolding_c | PAS_chr3_1011_misfolding => PAS_chr3_1011_subunit | cytoplasm | - | - | -
r_PAS_chr3_1011_subunit_degradation | 600 H2O + 600 ATP + PAS_chr3_1011_subunit => 600 H+ + 600 Phosphate + 17 L-Glutamine + 25 L-Glutamate + 600 ADP + 8 L-Methionine + 28 L-Serine + 32 L-Alanine + 27 L-Aspartate + 51 Glycine + 21 L-Asparagine + 13 L-Arginine + 4 L-Tryptophan + 18 L-Phenylalanine + 41 L-Lysine + 18 L-Tyrosine + 24 L-Threonine + 3 L-Cysteine + 35 L-Leucine + 10 L-Histidine + 45 L-Valine + 11 L-Proline + 32 L-Isoleucine | cytoplasm | - | - | -
PAS_chr3_1011_Mature: PAS_chr3_1011_DSB Mature | PAS_chr3_1011_DSB => PAS_chr3_1011_DSB_mature | Golgi | - | - | -
PAS_chr3_1012_folding_m: PAS_chr3_1012 folding into m | PAS_chr3_1012_peptide => PAS_chr3_1012_folding | mitochondrion | - | - | -
PAS_chr3_1012_misfold_m: PAS_chr3_1012 Misfolding | PAS_chr3_1012_folding => PAS_chr3_1012_misfolding | mitochondrion | - | - | -
PAS_chr3_1012_degradation_misfolding_m: PAS_chr3_1012 Misfolding | PAS_chr3_1012_misfolding => PAS_chr3_1012_subunit | mitochondrion | - | - | -
PAS_chr3_1021_folding_m: PAS_chr3_1021 folding into m | PAS_chr3_1021_peptide => PAS_chr3_1021_folding | mitochondrion | - | - | -
PAS_chr3_1021_misfold_m: PAS_chr3_1021 Misfolding | PAS_chr3_1021_folding => PAS_chr3_1021_misfolding | mitochondrion | - | - | -
PAS_chr3_1021_degradation_misfolding_m: PAS_chr3_1021 Misfolding | PAS_chr3_1021_misfolding => PAS_chr3_1021_subunit | mitochondrion | - | - | -
PAS_chr3_1033_degradation_misfolding_c | PAS_chr3_1033_misfolding => PAS_chr3_1033_subunit | cytoplasm | - | - | -
r_PAS_chr3_1033_subunit_degradation | 465 H2O + 465 ATP + PAS_chr3_1033_subunit => 465 H+ + 465 Phosphate + 15 L-Glutamine + 26 L-Glutamate + 465 ADP + 3 L-Methionine + 25 L-Serine + 18 L-Alanine + 21 L-Aspartate + 28 Glycine + 17 L-Asparagine + 18 L-Arginine + 5 L-Tryptophan + 27 L-Phenylalanine + 20 L-Lysine + 16 L-Tyrosine + 20 L-Threonine + 4 L-Cysteine + 30 L-Leucine + 11 L-Histidine + 23 L-Valine + 22 L-Proline + 10 L-Isoleucine | cytoplasm | - | - | -
PAS_chr3_1033_GLOG_Golgi_O_linked_manosylation_I_sec_KTR_complex: PAS chr3 1033 OG M1 GLOG Golgi O linked manosylation I sec KTR complex | 4 GDP-D-mannose + PAS_chr3_1033_OG_M1 => 4 GDP + PAS_chr3_1033_OG_M1_GOG_G1 | Golgi | - | - | -
PAS_chr3_1033_Mature: PAS_chr3_1033_OG_M1_GOG_G1 Mature | PAS_chr3_1033_OG_M1_GOG_G1 => PAS_chr3_1033_OG_M1_GOG_G1_mature | Golgi | - | - | -
PAS_chr3_1040_misfold_ERAD_sec_Kar2p_complex: PAS chr3 1040 ERAD misfold sec Kar2p complex | 4 ATP + 4 H2O + PAS_chr3_1040 => 4 ADP + 4 Phosphate + 4 H+ + PAS_chr3_1040_misf | endoplasmic reticulum | - | - | -
PAS_chr3_1040_ERAD2B | PAS_chr3_1040_misf => PAS_chr3_1040_misf_G1 | endoplasmic reticulum | - | - | -
PAS_chr3_1040_ERAD3B: PAS_chr3_1040_ER no real function3 | PAS_chr3_1040_misf_G1 => PAS_chr3_1040_misf_G2 | endoplasmic reticulum | - | - | -
PAS_chr3_1040_ERAD4B: PAS_chr3_1040_ER no real function4 | PAS_chr3_1040_misf_G2 => PAS_chr3_1040_misf_G3 | endoplasmic reticulum | - | - | -
PAS_chr3_1040_ERAD5B: PAS chr3 1040 GPImisfoldII | PAS_chr3_1040_misf_G3 => PAS_chr3_1040_misf_G4 | endoplasmic reticulum | - | - | -
PAS_chr3_1040_ERADL_sec_Ubc6p_Ubc7p_Yos9p_Hrd1p_Hrd3p_Der1p_Usa1p_complex: PAS_chr3_1040_Survaliancecplx formation of misfoled protein_Yos9p_Hrd3p_Hrd1p_Usa1p_Der1p | PAS_chr3_1040_misf_G4 => PAS_chr3_1040_misf_G5 | endoplasmic reticulum | - | - | -
PAS_chr3_1040_cycle_accumulation | PAS_chr3_1040_misf => PAS_chr3_1040_misf2 | endoplasmic reticulum | - | - | -
PAS_chr3_1040_cycle_accumulation_sec_acc_Kar2p_complex: PAS chr3 1040 cycle accumulation sec acc kar2p complex | 40 ATP + 40 H2O + PAS_chr3_1040_misf2 => 40 ADP + 40 Phosphate + 40 H+ + PAS_chr3_1040_misfolding_acc | endoplasmic reticulum | - | - | -
PAS_chr3_1040_ERAD7C_sec_Dsk2p_Rad23p_Uba1p_complex: PAS chr3 1040 ERAD sec Dsk2p Rad23p Uba1p complex | PAS_chr3_1040_misf_G6 => PAS_chr3_1040_misfolding | cytoplasm | - | - | -
PAS_chr3_1040_degradation_misfolding_c | PAS_chr3_1040_misfolding => PAS_chr3_1040_subunit | cytoplasm | - | - | -
r_PAS_chr3_1040_subunit_degradation | 180 H2O + 180 ATP + PAS_chr3_1040_subunit => 180 H+ + 180 Phosphate + 7 L-Glutamine + L-Glutamate + 180 ADP + 3 L-Methionine + 9 L-Serine + 16 L-Alanine + 3 L-Aspartate + 19 Glycine + 2 L-Asparagine + 4 L-Arginine + 6 L-Phenylalanine + 3 L-Lysine + 4 L-Tyrosine + 7 L-Threonine + 4 L-Cysteine + 20 L-Leucine + 14 L-Valine + 3 L-Proline + 15 L-Isoleucine | cytoplasm | - | - | -
PAS_chr3_1040_COPII_TransM_ERGL1B_sec_Sec12p_Sar1p_Sec23p_Sec24p_Bet1p_Bos1p_complex: PAS_chr3_1040_COPII_TransM_ERGL1B_sec_Sec12p_Sar1p_Sec23p_Sec24p_Bet1p_Bos1p_complex Pre budding complex forming for soluble proteins | H2O + GTP + PAS_chr3_1040 => Phosphate + H+ + GDP + PAS_chr3_1040_COP_coated | endoplasmic reticulum | - | - | -
PAS_chr3_1040_COPII_TransM_ERGL1B_sec_Sec12p_Sar1p_Shl23p_Lst1p_Bet1p_Bos1p_complex: PAS_chr3_1040_COPII_TransM_ERGL1B_sec_Sec12p_Sar1p_Shl23p_Lst1p_Bet1p_Bos1p_complex Pre budding complex forming for soluble proteins | H2O + GTP + PAS_chr3_1040 => Phosphate + H+ + GDP + PAS_chr3_1040_COP_coated | endoplasmic reticulum | - | - | -
PAS_chr3_1040_Mature: PAS_chr3_1040 Mature | PAS_chr3_1040 => PAS_chr3_1040_mature | Golgi | - | - | -
PAS_chr3_1088_folding_n: PAS_chr3_1088 folding into n | PAS_chr3_1088_peptide => PAS_chr3_1088_folding | nucleus | - | - | -
PAS_chr3_1088_misfold_n: PAS_chr3_1088 Misfolding | PAS_chr3_1088_folding => PAS_chr3_1088_misfolding | nucleus | - | - | -
PAS_chr3_1088_degradation_misfolding_n: PAS_chr3_1088 Misfolding | PAS_chr3_1088_misfolding => PAS_chr3_1088_subunit | nucleus | - | - | -
PAS_chr3_1093_degradation_misfolding_c | PAS_chr3_1093_misfolding => PAS_chr3_1093_subunit | cytoplasm | - | - | -
r_PAS_chr3_1093_subunit_degradation | 1045 H2O + 1045 ATP + PAS_chr3_1093_subunit => 1045 H+ + 1045 Phosphate + 34 L-Glutamine + 57 L-Glutamate + 1045 ADP + 29 L-Methionine + 68 L-Serine + 48 L-Alanine + 40 L-Aspartate + 42 Glycine + 33 L-Asparagine + 28 L-Arginine + 15 L-Tryptophan + 56 L-Phenylalanine + 33 L-Lysine + 30 L-Tyrosine + 38 L-Threonine + 8 L-Cysteine + 89 L-Leucine + 23 L-Histidine + 46 L-Valine + 26 L-Proline + 62 L-Isoleucine | cytoplasm | - | - | -
PAS_chr3_1093_GLNG_Golgi_N_linked_glycosylation_I_sec_Och1p_complex: PAS chr3 1093 M8 GLNG Golgi N linked glycosylation I sec Och1p complex | 2 GDP-D-mannose + PAS_chr3_1093_M8 => 2 GDP + PAS_chr3_1093_M8_GNG_G1 | Golgi | - | - | -
PAS_chr3_1093_GLNG_Golgi_N_linked_glycosylation_II_sec_MPOLI_complex: PAS chr3 1093 M8 GLNG Golgi N linked glycosylation II sec MPOLI complex | 3.6 GDP-D-mannose + PAS_chr3_1093_M8_GNG_G1 => 3.6 GDP + PAS_chr3_1093_M8_GNG_G2 | Golgi | - | - | -
PAS_chr3_1093_GLNG_Golgi_N_linked_glycosylation_III_sec_MPoLII_complex: PAS chr3 1093 M8 GLNG Golgi N linked glycosylation III sec MPoLII complex | 12 GDP-D-mannose + PAS_chr3_1093_M8_GNG_G2 => 12 GDP + PAS_chr3_1093_M8_GNG_G3 | Golgi | - | - | -
PAS_chr3_1093_GLNG_Golgi_N_linked_glycosylation_II_sec_Mnn2pA_complex: PAS chr3 1093 M8 GLNG Golgi N linked glycosylation II sec Mnn2pA complex | 0.4 GDP-D-mannose + PAS_chr3_1093_M8_GNG_G3 => 0.4 GDP + PAS_chr3_1093_M8_GNG_G4 | Golgi | - | - | -
PAS_chr3_1093_Mature: PAS_chr3_1093_M8_GNG_G4 Mature | PAS_chr3_1093_M8_GNG_G4 => PAS_chr3_1093_M8_GNG_G4_mature | Golgi | - | - | -
PAS_chr3_1093_GLNG_Golgi_N_linked_glycosylation_II_sec_Mnn2pB_complex: PAS chr3 1093 M8 GLNG Golgi N linked glycosylation II sec Mnn2pB complex | 0.4 GDP-D-mannose + PAS_chr3_1093_M8_GNG_G3 => 0.4 GDP + PAS_chr3_1093_M8_GNG_G4 | Golgi | - | - | -
PAS_chr3_1093_GLNG_Golgi_N_linked_glycosylation_II_sec_Mnn2pC_complex: PAS chr3 1093 M8 GLNG Golgi N linked glycosylation II sec Mnn2pC complex | 0.4 GDP-D-mannose + PAS_chr3_1093_M8_GNG_G3 => 0.4 GDP + PAS_chr3_1093_M8_GNG_G4 | Golgi | - | - | -
PAS_chr3_1099_degradation_misfolding_c | PAS_chr3_1099_misfolding => PAS_chr3_1099_subunit | cytoplasm | - | - | -
r_PAS_chr3_1099_subunit_degradation | 704 H2O + 704 ATP + PAS_chr3_1099_subunit => 704 H+ + 704 Phosphate + 14 L-Glutamine + 21 L-Glutamate + 704 ADP + 13 L-Methionine + 61 L-Serine + 35 L-Alanine + 19 L-Aspartate + 44 Glycine + 26 L-Asparagine + 25 L-Arginine + 11 L-Tryptophan + 28 L-Phenylalanine + 12 L-Lysine + 19 L-Tyrosine + 27 L-Threonine + 5 L-Cysteine + 59 L-Leucine + 6 L-Histidine + 41 L-Valine + 25 L-Proline + 52 L-Isoleucine | cytoplasm | - | - | -
PAS_chr3_1099_GLNG_Golgi_N_linked_glycosylation_I_sec_Och1p_complex: PAS chr3 1099 M8 GLNG Golgi N linked glycosylation I sec Och1p complex | GDP-D-mannose + PAS_chr3_1099_M8 => GDP + PAS_chr3_1099_M8_GNG_G1 | Golgi | - | - | -
PAS_chr3_1099_GLNG_Golgi_N_linked_glycosylation_II_sec_MPOLI_complex: PAS chr3 1099 M8 GLNG Golgi N linked glycosylation II sec MPOLI complex | 1.8 GDP-D-mannose + PAS_chr3_1099_M8_GNG_G1 => 1.8 GDP + PAS_chr3_1099_M8_GNG_G2 | Golgi | - | - | -
PAS_chr3_1099_GLNG_Golgi_N_linked_glycosylation_III_sec_MPoLII_complex: PAS chr3 1099 M8 GLNG Golgi N linked glycosylation III sec MPoLII complex | 6 GDP-D-mannose + PAS_chr3_1099_M8_GNG_G2 => 6 GDP + PAS_chr3_1099_M8_GNG_G3 | Golgi | - | - | -
PAS_chr3_1099_GLNG_Golgi_N_linked_glycosylation_II_sec_Mnn2pA_complex: PAS chr3 1099 M8 GLNG Golgi N linked glycosylation II sec Mnn2pA complex | 0.2 GDP-D-mannose + PAS_chr3_1099_M8_GNG_G3 => 0.2 GDP + PAS_chr3_1099_M8_GNG_G4 | Golgi | - | - | -
PAS_chr3_1099_Mature: PAS_chr3_1099_M8_GNG_G4 Mature | PAS_chr3_1099_M8_GNG_G4 => PAS_chr3_1099_M8_GNG_G4_mature | Golgi | - | - | -
PAS_chr3_1099_GLNG_Golgi_N_linked_glycosylation_II_sec_Mnn2pB_complex: PAS chr3 1099 M8 GLNG Golgi N linked glycosylation II sec Mnn2pB complex | 0.2 GDP-D-mannose + PAS_chr3_1099_M8_GNG_G3 => 0.2 GDP + PAS_chr3_1099_M8_GNG_G4 | Golgi | - | - | -
PAS_chr3_1099_GLNG_Golgi_N_linked_glycosylation_II_sec_Mnn2pC_complex: PAS chr3 1099 M8 GLNG Golgi N linked glycosylation II sec Mnn2pC complex | 0.2 GDP-D-mannose + PAS_chr3_1099_M8_GNG_G3 => 0.2 GDP + PAS_chr3_1099_M8_GNG_G4 | Golgi | - | - | -
PAS_chr3_1110_folding_m: PAS_chr3_1110 folding into m | PAS_chr3_1110_peptide => PAS_chr3_1110_folding | mitochondrion | - | - | -
PAS_chr3_1110_misfold_m: PAS_chr3_1110 Misfolding | PAS_chr3_1110_folding => PAS_chr3_1110_misfolding | mitochondrion | - | - | -
PAS_chr3_1110_degradation_misfolding_m: PAS_chr3_1110 Misfolding | PAS_chr3_1110_misfolding => PAS_chr3_1110_subunit | mitochondrion | - | - | -
PAS_chr3_1111_folding_m: PAS_chr3_1111 folding into m | PAS_chr3_1111_peptide => PAS_chr3_1111_folding | mitochondrion | - | - | -
PAS_chr3_1111_misfold_m: PAS_chr3_1111 Misfolding | PAS_chr3_1111_folding => PAS_chr3_1111_misfolding | mitochondrion | - | - | -
PAS_chr3_1111_degradation_misfolding_m: PAS_chr3_1111 Misfolding | PAS_chr3_1111_misfolding => PAS_chr3_1111_subunit | mitochondrion | - | - | -
PAS_chr3_1119_folding_m: PAS_chr3_1119 folding into m | PAS_chr3_1119_peptide => PAS_chr3_1119_folding | mitochondrion | - | - | -
PAS_chr3_1119_misfold_m: PAS_chr3_1119 Misfolding | PAS_chr3_1119_folding => PAS_chr3_1119_misfolding | mitochondrion | - | - | -
PAS_chr3_1119_degradation_misfolding_m: PAS_chr3_1119 Misfolding | PAS_chr3_1119_misfolding => PAS_chr3_1119_subunit | mitochondrion | - | - | -
PAS_chr3_1127_degradation_misfolding_c | PAS_chr3_1127_misfolding => PAS_chr3_1127_subunit | cytoplasm | - | - | -
r_PAS_chr3_1127_subunit_degradation | 1313 H2O + 1313 ATP + PAS_chr3_1127_subunit => 1313 H+ + 1313 Phosphate + 43 L-Glutamine + 66 L-Glutamate + 1313 ADP + 15 L-Methionine + 93 L-Serine + 35 L-Alanine + 66 L-Aspartate + 44 Glycine + 54 L-Asparagine + 55 L-Arginine + 12 L-Tryptophan + 59 L-Phenylalanine + 79 L-Lysine + 33 L-Tyrosine + 68 L-Threonine + 14 L-Cysteine + 110 L-Leucine + 16 L-Histidine + 52 L-Valine + 38 L-Proline + 59 L-Isoleucine | cytoplasm | - | - | -
PAS_chr3_1127_GLNG_Golgi_N_linked_glycosylation_I_sec_Och1p_complex: PAS chr3 1127 M8 GLNG Golgi N linked glycosylation I sec Och1p complex | GDP-D-mannose + PAS_chr3_1127_M8 => GDP + PAS_chr3_1127_M8_GNG_G1 | Golgi | - | - | -
PAS_chr3_1127_GLNG_Golgi_N_linked_glycosylation_II_sec_MPOLI_complex: PAS chr3 1127 M8 GLNG Golgi N linked glycosylation II sec MPOLI complex | 1.8 GDP-D-mannose + PAS_chr3_1127_M8_GNG_G1 => 1.8 GDP + PAS_chr3_1127_M8_GNG_G2 | Golgi | - | - | -
PAS_chr3_1127_GLNG_Golgi_N_linked_glycosylation_III_sec_MPoLII_complex: PAS chr3 1127 M8 GLNG Golgi N linked glycosylation III sec MPoLII complex | 6 GDP-D-mannose + PAS_chr3_1127_M8_GNG_G2 => 6 GDP + PAS_chr3_1127_M8_GNG_G3 | Golgi | - | - | -
PAS_chr3_1127_GLNG_Golgi_N_linked_glycosylation_II_sec_Mnn2pA_complex: PAS chr3 1127 M8 GLNG Golgi N linked glycosylation II sec Mnn2pA complex | 0.2 GDP-D-mannose + PAS_chr3_1127_M8_GNG_G3 => 0.2 GDP + PAS_chr3_1127_M8_GNG_G4 | Golgi | - | - | -
PAS_chr3_1127_Mature: PAS_chr3_1127_M8_GNG_G4 Mature | PAS_chr3_1127_M8_GNG_G4 => PAS_chr3_1127_M8_GNG_G4_mature | Golgi | - | - | -
PAS_chr3_1127_GLNG_Golgi_N_linked_glycosylation_II_sec_Mnn2pB_complex: PAS chr3 1127 M8 GLNG Golgi N linked glycosylation II sec Mnn2pB complex | 0.2 GDP-D-mannose + PAS_chr3_1127_M8_GNG_G3 => 0.2 GDP + PAS_chr3_1127_M8_GNG_G4 | Golgi | - | - | -
PAS_chr3_1127_GLNG_Golgi_N_linked_glycosylation_II_sec_Mnn2pC_complex: PAS chr3 1127 M8 GLNG Golgi N linked glycosylation II sec Mnn2pC complex | 0.2 GDP-D-mannose + PAS_chr3_1127_M8_GNG_G3 => 0.2 GDP + PAS_chr3_1127_M8_GNG_G4 | Golgi | - | - | -
PAS_chr3_1132_folding_m: PAS_chr3_1132 folding into m | PAS_chr3_1132_peptide => PAS_chr3_1132_folding | mitochondrion | - | - | -
PAS_chr3_1132_misfold_m: PAS_chr3_1132 Misfolding | PAS_chr3_1132_folding => PAS_chr3_1132_misfolding | mitochondrion | - | - | -
PAS_chr3_1132_degradation_misfolding_m: PAS_chr3_1132 Misfolding | PAS_chr3_1132_misfolding => PAS_chr3_1132_subunit | mitochondrion | - | - | -
PAS_chr3_1133_folding_n: PAS_chr3_1133 folding into n | PAS_chr3_1133_peptide => PAS_chr3_1133_folding | nucleus | - | - | -
PAS_chr3_1133_misfold_n: PAS_chr3_1133 Misfolding | PAS_chr3_1133_folding => PAS_chr3_1133_misfolding | nucleus | - | - | -
PAS_chr3_1133_degradation_misfolding_n: PAS_chr3_1133 Misfolding | PAS_chr3_1133_misfolding => PAS_chr3_1133_subunit | nucleus | - | - | -
PAS_chr3_1142_misfold_ERAD_sec_Kar2p_complex: PAS chr3 1142 ERAD misfold sec Kar2p complex | 9 ATP + 9 H2O + PAS_chr3_1142 => 9 ADP + 9 Phosphate + 9 H+ + PAS_chr3_1142_misf | endoplasmic reticulum | - | - | -
PAS_chr3_1142_ERAD2B | PAS_chr3_1142_misf => PAS_chr3_1142_misf_G1 | endoplasmic reticulum | - | - | -
PAS_chr3_1142_ERAD3B: PAS_chr3_1142_ER no real function3 | PAS_chr3_1142_misf_G1 => PAS_chr3_1142_misf_G2 | endoplasmic reticulum | - | - | -
PAS_chr3_1142_ERAD4B: PAS_chr3_1142_ER no real function4 | PAS_chr3_1142_misf_G2 => PAS_chr3_1142_misf_G3 | endoplasmic reticulum | - | - | -
PAS_chr3_1142_ERAD5B: PAS chr3 1142 GPImisfoldII | PAS_chr3_1142_misf_G3 => PAS_chr3_1142_misf_G4 | endoplasmic reticulum | - | - | -
PAS_chr3_1142_ERADM_sec_Ubc6p_Ubc7p_Hrd1p_Hrd3p_Der1p_complex: PAS chr3 1142 sec Ubc6p Ubc7p Hrd1p Hrd3p Der1p complex | PAS_chr3_1142_misf_G4 => PAS_chr3_1142_misf_G5 | endoplasmic reticulum | - | - | -